heme b biosynthesis II (anaerobic) in an organism or community that the file does not name
Subsystem of Generated from BioCyc Pathway/Genome Database (streppneumo/isp), a genome-scale metabolic model of an organism or community that the file does not name. It holds 4 reactions.
The model file names no subsystems; reactions are grouped by the subsystem or pathway that their identifiers have in BiGG, VMH, KEGG or MetaCyc, so a group may be only a fragment of its pathway.

reaction | equation | compartment | EC | gene rule | PMID
coproporphyrinogen-III:S-adenosyl-L-methionine | coproporphyrinogen III: C36H40N4O8 + 2 S-adenosyl-L-methionine: C15H23N6O5S => protoporphyrinogen IX: C34H38N4O4 + 2 CO2: CO2 + 2 L-methionine: C5H11NO2S + 2 5'-deoxyadenosine: C10H13N5O3 | CCO-CYTOSOL | - | - | -
HemG | protoporphyrinogen IX: C34H38N4O4 + 3 a menaquinone: => protoporphyrin IX: C34H32N4O4 + 3 a menaquinol: | CCO-CYTOSOL | - | - | -
Protoporphyrin ferro-lyase | protoporphyrin IX: C34H32N4O4 + Fe2+: Fe => protoheme IX: C34H30N4O4Fe + 2 H+: H | CCO-CYTOSOL | - | - | -
Uroporphyrinogen-III carboxy-lyase | uroporphyrinogen-III: C40H36N4O16 + 4 H+: H => coproporphyrinogen III: C36H40N4O8 + 4 CO2: CO2 | CCO-CYTOSOL | - | - | -